Glutathione metabolism - Synechococcus sp. PCC 6312
KEGG pathway syne00480
Organism: Synechococcus sp. PCC 6312 (Prokaryotes > Bacteria > Cyanobacteriota > Synechococcus)
Projected from a reference pathway through KEGG orthologs, so not all of it need apply to this organism.
Class: Metabolism > Metabolism of other amino acids

Reactions:
* gamma-L-Glutamyl-L-cysteine => Glutathione. ATP + gamma-L-Glutamyl-L-cysteine + Glycine <=> ADP + Orthophosphate + Glutathione (R00497, EC 6.3.2.3). Catalysed by glutathione synthase: Syn6312_3741.
* 5-Oxoproline => L-Glutamate. ATP + 5-Oxoproline + 2 H2O <=> ADP + Orthophosphate + L-Glutamate (R00251, EC 3.5.2.9). Catalysed by 5-oxoprolinase (ATP-hydrolysing): Syn6312_3537.
* NADPH + Glutathione disulfide => NADP+ + Glutathione. 2 Glutathione + NADP+ <=> Glutathione disulfide + NADPH + H+ (R00115, EC 1.8.1.7). Catalysed by glutathione reductase (NADPH): Syn6312_0723.
* Cys-Gly => Glycine + L-Cysteine. Cys-Gly + H2O <=> L-Cysteine + Glycine (R00899, EC 3.4.11.1, 3.4.11.2). Catalysed by leucyl aminopeptidase: Syn6312_1435; aminopeptidase N: Syn6312_1632.
* RX + Glutathione => R-S-Glutathione. RX + Glutathione <=> Halide + R-S-Glutathione (R03522, EC 2.5.1.18). Catalysed by glutathione S-transferase: Syn6312_2623, Syn6312_1423, Syn6312_1050.
* R-S-Cysteinylglycine => S-Substituted L-cysteine + Glycine. R-S-Cysteinylglycine + H2O <=> S-Substituted L-cysteine + Glycine (R04951, EC 3.4.11.1, 3.4.11.2). Catalysed by leucyl aminopeptidase: Syn6312_1435; aminopeptidase N: Syn6312_1632.
* NADP+ => NADPH. 6-Phospho-D-gluconate + NADP+ <=> D-Ribulose 5-phosphate + CO2 + NADPH + H+ (R01528, EC 1.1.1.44). Catalysed by 6-phosphogluconate dehydrogenase: Syn6312_1209.
* NADP+ => NADPH. beta-D-Glucose 6-phosphate + NADP+ <=> D-Glucono-1,5-lactone 6-phosphate + NADPH + H+ (R02736, EC 1.1.1.363, 1.1.1.49). Catalysed by glucose-6-phosphate 1-dehydrogenase: Syn6312_2940.
